AGORA2 Escherichia coli MP020940 1: Vitamin A metabolism
Organism: Escherichia coli MP020940 1
6 reactions and 11 genes.

1. Retinol Dehydrogenase (All-Trans) (RDH1), EC 1.1.1.1, 1.1.1.105
   Nicotinamide adenine dinucleotide + All-trans-Retinol ⇌ proton + Nicotinamide adenine dinucleotide - reduced + All-trans-Retinal  (cytosol)
   Genes: ECMP0209401_RS21450 or ECMP0209401_RS28440 or ECMP0209401_RS02610 or WP_001443420.1 or ECMP0209401_RS09645 or WP_000737355.1 or ECMP0209401_RS07945
   Rhea 21287; KEGG R02124; MetaNetX MNXR103439

2. Retinal Dehydrogenase (RADH), EC 1.2.1.36
   Water + Nicotinamide adenine dinucleotide + All-trans-Retinal → 2 proton + Nicotinamide adenine dinucleotide - reduced + all-trans-retinoate  (cytosol)
   Genes: ECMP0209401_RS09175
   Rhea 42083; KEGG R02123; MetaNetX MNXR103412

3. Retinol Isomerase (11-Cis) (RETI1), EC 5.2.1.7
   All-trans-Retinol ⇌ 11-cis-retinol  (cytosol)
   Genes: WP_001216325.1
   MetaNetX MNXR104002

4. Long-Chain-Alcohol O-Fatty-Acyltransferase (HMR_6671), EC 2.3.1.75, 2.3.1.76, 2.3.1.135
   Palmitoyl-CoA (n-C16:0CoA) + 11-cis-retinol ⇌ 11-Cis-Retinyl-Palmitate + Coenzyme A  (cytosol)
   Genes: ECMP0209401_RS14080 or WP_000086722.1
   KEGG R08381

5. Acyl-CoA:retinol O-acyltransferase (RTNLAT)
   Acyl coenzyme A + All-trans-Retinol ⇌ Retinyl Ester + Coenzyme A + proton  (cytosol)
   Genes: ECMP0209401_RS14080 or WP_000086722.1

6. retinal:NAD+ oxidoreductase (RTNLOR)
   9-cis-Retinal + Water + Nicotinamide adenine dinucleotide ⇌ 9-cis-retinoate + 2 proton + Nicotinamide adenine dinucleotide - reduced  (cytosol)
   Genes: ECMP0209401_RS09175

Genes: ECMP0209401_RS14080, WP_000086722.1, ECMP0209401_RS09175, ECMP0209401_RS21450, ECMP0209401_RS28440, ECMP0209401_RS02610, WP_001443420.1, ECMP0209401_RS09645, WP_000737355.1, ECMP0209401_RS07945, WP_001216325.1